Thiamine metabolism in Saccharomyces cerevisiae S288C
Subsystem of Model Exported from COBRA Toolbox (hongzhonglu/yeast_GEM_multi_omics_analysis), a genome-scale metabolic model of Saccharomyces cerevisiae S288C. It holds 14 reactions and 8 genes.

1. thiamin diphosphatase
   2 H2O + TDP -> H+ + 2 phosphate + thiamine  (cytoplasm)
   Genes: PHO3 [YBR092C]
   Note: MetaNetX ID curated (PR #220)

2. thiamin phosphatase
   H2O + TMP -> phosphate + thiamine  (cytoplasm)
   Genes: PHO3 [YBR092C]

3. 4-amino-5-hydroxymethyl-2-methylpyrimidine synthetase
   5'-phosphoribosyl-5-aminoimidazole -> 4-amino-5-hydroxymethyl-2-methylpyrimidine + glycolaldehyde + H+ + phosphate  (cytoplasm)
   Genes: THI5 [YFL058W]
   Note: model.S(601,2491) curated (PR #222)

4. hydroxymethylpyrimidine kinase (ATP)
   4-amino-5-hydroxymethyl-2-methylpyrimidine + ATP -> 4-amino-2-methyl-5-phosphomethylpyrimidine + ADP + H+  (cytoplasm)
   Genes: THI20 [YOL055C] or THI21 [YPL258C] or THI22 [YPR121W]

5. phosphomethylpyrimidine kinase
   4-amino-2-methyl-5-phosphomethylpyrimidine + ATP -> 4-amino-2-methyl-5-diphosphomethylpyrimidine + ADP  (cytoplasm)
   Genes: THI20 [YOL055C] or THI21 [YPL258C] or THI22 [YPR121W]

6. thiamine-phosphate diphosphorylase
   4-amino-2-methyl-5-diphosphomethylpyrimidine + 4-methyl-5-(2-phosphonooxyethyl)thiazole + H+ -> diphosphate + TMP  (cytoplasm)
   Genes: THI6 [YPL214C]

7. thiamine-phosphate kinase
   ATP + TMP -> ADP + TDP  (cytoplasm)

8. thiamine phosphate synthase
   4-amino-2-methyl-5-diphosphomethylpyrimidine + 2 H+ + 2-(2-carboxy-4-methylthiazol-5-yl)ethyl phosphate <-> CO2 + diphosphate + TMP  (cytoplasm)
   Genes: THI6 [YPL214C]
   Note: New rxns from databases curation (PR #304)

9. thiaminase
   H2O + thiamine -> 4-amino-5-hydroxymethyl-2-methylpyrimidine + 5-(2-hydroxyethyl)-4-methylthiazole + H+  (cytoplasm)

10. hydroxyethylthiazole kinase
   5-(2-hydroxyethyl)-4-methylthiazole + ATP -> 4-methyl-5-(2-phosphonooxyethyl)thiazole + ADP + H+  (cytoplasm)
   Genes: THI6 [YPL214C]

11. thiazole phosphate synthesis (ribose 5-phosphate)
   H+ + L-cysteine + L-glycine + O-acetyl-L-homoserine + ribose-5-phosphate -> 4-methyl-5-(2-phosphonooxyethyl)thiazole + acetate + ammonium + CO2 + gamma-aminobutyrate + 3 H2O + pyruvate  (cytoplasm)

12. thiazole phosphate synthesis (xylulose 5-phosphate)
   D-xylulose 5-phosphate + H+ + L-cysteine + L-glycine + O-acetyl-L-homoserine -> 4-methyl-5-(2-phosphonooxyethyl)thiazole + acetate + ammonium + CO2 + gamma-aminobutyrate + 3 H2O + pyruvate  (cytoplasm)

13. L-cysteine:sulfur-acceptor sulfurtransferase
   (sulfur carrier)-H + L-cysteine <-> L-alanine + (sulfur carrier)-SH  (cytoplasm)
   Genes: NFS1 [YCL017C]
   Note: added after new annotation (PR #142)

14. farnesyl diphosphatase
   farnesyl diphosphate + H2O -> diphosphate + farnesol  (cytoplasm)
   Genes: PHO8 [YDR481C]
   Note: New rxns from databases curation (PR #304)